Citrate cycle (TCA cycle) in an organism or community that the file does not name
Subsystem of model_spneumoniaeR6 (BioSystemsUM/biomeneco), a genome-scale metabolic model of an organism or community that the file does not name. It holds 4 reactions and 4 genes.

1. Acetyl-CoA+EnzymeN6-(dihydrolipoyl)lysine<=>CoA+[Dihydrolipoyllysine-residueacetyltransferase]S-acetyldihydrolipoyllysine, EC 2.3.1.12
   Enzyme N6-(dihydrolipoyl)lysine + Acetyl-CoA <=> CoA + [Dihydrolipoyllysine-residue acetyltransferase] S-acetyldihydrolipoyllysine  (inlasmic)
   Genes: acoC

2. EnzymeN6-(dihydrolipoyl)lysine+NAD+<=>EnzymeN6-(lipoyl)lysine+NADH+H+, EC 1.8.1.4
   Enzyme N6-(dihydrolipoyl)lysine + NAD+ <=> NADH + H+ + Enzyme N6-(lipoyl)lysine  (inlasmic)
   Genes: acoL

3. 2-(alpha-Hydroxyethyl)thiaminediphosphate+EnzymeN6-(lipoyl)lysine=>[Dihydrolipoyllysine-residueacetyltransferase]S-acetyldihydrolipoyllysine+Thiamindiphosphate, EC 1.2.4.1
   2-(alpha-Hydroxyethyl)thiamine diphosphate + Enzyme N6-(lipoyl)lysine => Thiamin diphosphate + [Dihydrolipoyllysine-residue acetyltransferase] S-acetyldihydrolipoyllysine  (inlasmic)

4. Pyruvate+Thiamindiphosphate=>2-(alpha-Hydroxyethyl)thiaminediphosphate+CO2, EC 1.2.4.1, 2.2.1.6, 4.1.1.1
   Thiamin diphosphate + Pyruvate => 2-(alpha-Hydroxyethyl)thiamine diphosphate + CO2  (inlasmic)
   Genes: ilvH or ilvB